AGORA2 Neisseria sicca C2010005502: Inositol phosphate metabolism
Organism: Neisseria sicca C2010005502
3 reactions and 2 genes.
Reactions are grouped by the subsystem they have in other AGORA2 strains.

- H2O + 1D-myo-inositol 1-phosphate(2-) → myo-inositol + phosphate in the cytoplasm. Myo-Inositol 1-Phosphatase (EC 3.1.3.25), encoded by DBZ16_RS06105 or DBZ16_RS01840. Rhea 27673; KEGG R01185; MetaNetX MNXR101570.
- H2O + 1D-myo-inositol 3-phosphate(2-) → myo-inositol + phosphate in the cytoplasm. Myo-Inositol 3-Phosphatase (EC 3.1.3.25), encoded by DBZ16_RS01840 or DBZ16_RS06105. Rhea 30742; KEGG R01187; MetaNetX MNXR101574.
- H2O + 1D-myo-inositol 4-phosphate(2-) → myo-inositol + phosphate in the cytoplasm. Myo-Inositol 4-Phosphatase (EC 3.1.3.25), encoded by DBZ16_RS06105 or DBZ16_RS01840. Rhea 30738; KEGG R01186; MetaNetX MNXR101579.

Genes: DBZ16_RS06105, DBZ16_RS01840